A KEGG organism pathway
Organism: Xenorhabdus stockiae (Prokaryotes > Bacteria > Enterobacteria > Xenorhabdus)
Derived from the reference map by orthology, which does not show that the pathway is active here.
Only part of this genome's gene assignments is listed here. (part 1 of 2)

## Reaction sequence 1 (genes listed for only part of it)
(1) L-Glutamate <=> L-Glutamyl-tRNA(Glu). tRNA(Glu) + L-Glutamate + ATP <=> L-Glutamyl-tRNA(Glu) + Diphosphate + AMP (R05578, EC 6.1.1.17). Catalysed by glutamyl-tRNA synthetase: gltX (AB0856_001258).
(2) L-Glutamyl-tRNA(Glu) <=> (S)-4-Amino-5-oxopentanoate. L-Glutamyl-tRNA(Glu) + NADPH + H+ <=> (S)-4-Amino-5-oxopentanoate + tRNA(Glu) + NADP+ (R04109, EC 1.2.1.70). Catalysed by glutamyl-tRNA reductase: hemA (AB0856_001833).
(3) (S)-4-Amino-5-oxopentanoate <=> 5-Aminolevulinate. Reaction R02272.
(4) 5-Aminolevulinate <=> Porphobilinogen. 2 5-Aminolevulinate <=> Porphobilinogen + 2 H2O (R00036, EC 4.2.1.24). Catalysed by porphobilinogen synthase: hemB (AB0856_003369).
(5) Porphobilinogen <=> Hydroxymethylbilane. 4 Porphobilinogen + H2O <=> Hydroxymethylbilane + 4 Ammonia (R00084, EC 2.5.1.61). Catalysed by hydroxymethylbilane synthase: hemC (AB0856_003742).
(6) Hydroxymethylbilane <=> Uroporphyrinogen III. Hydroxymethylbilane <=> Uroporphyrinogen III + H2O (R03165, EC 4.2.1.75). Catalysed by uroporphyrinogen-III synthase: hemD (AB0856_003743).
(7) Uroporphyrinogen III <=> Coproporphyrinogen III. Uroporphyrinogen III <=> Coproporphyrinogen III + 4 CO2 (R03197, EC 4.1.1.37). Catalysed by uroporphyrinogen decarboxylase: hemE (AB0856_000390).
(8) Coproporphyrinogen III <=> Protoporphyrinogen IX. Coproporphyrinogen III + Oxygen <=> Protoporphyrinogen IX + 2 CO2 + 2 H2O (R03220, EC 1.3.3.3). Catalysed by coproporphyrinogen III oxidase: hemF (AB0856_001236). Alternatively: Coproporphyrinogen III + 2 S-Adenosyl-L-methionine <=> Protoporphyrinogen IX + 2 CO2 + 2 L-Methionine + 2 5'-Deoxyadenosine (R06895, EC 1.3.98.3). Catalysed by oxygen-independent coproporphyrinogen III oxidase: hemN (AB0856_000191).
(9) Protoporphyrinogen IX <=> Protoporphyrin. Protoporphyrinogen IX + 3 Quinone <=> Protoporphyrin + 3 Hydroquinone (R09489, EC 1.3.5.3). Catalysed by menaquinone-dependent protoporphyrinogen oxidase: hemG (AB0856_000777).
(10) Protoporphyrin <=> Heme. Protoporphyrin + Fe2+ <=> Heme + 2 H+ (R00310, EC 4.98.1.1). Catalysed by protoporphyrin/coproporphyrin ferrochelatase: hemH (AB0856_003320).

## Reaction sequence 2 (genes listed for only part of it)
(1) 5-Phospho-alpha-D-ribose 1-diphosphate <=> 1-(5-Phospho-D-ribosyl)-ATP. 1-(5-Phospho-D-ribosyl)-ATP + Diphosphate <=> ATP + 5-Phospho-alpha-D-ribose 1-diphosphate (R01071, EC 2.4.2.17). Catalysed by ATP phosphoribosyltransferase: hisG (AB0856_002742).
(2) 1-(5-Phospho-D-ribosyl)-ATP <=> Phosphoribosyl-AMP. 1-(5-Phospho-D-ribosyl)-ATP + H2O <=> Phosphoribosyl-AMP + Diphosphate (R04035, EC 3.6.1.31). Catalysed by phosphoribosyl-AMP cyclohydrolase / phosphoribosyl-ATP pyrophosphohydrolase: hisIE (AB0856_002749).
(3) Phosphoribosyl-AMP <=> 5-(5-Phospho-D-ribosylaminoformimino)-1-(5-phosphoribosyl)-imidazole-4-carboxamide. Phosphoribosyl-AMP + H2O <=> 5-(5-Phospho-D-ribosylaminoformimino)-1-(5-phosphoribosyl)-imidazole-4-carboxamide (R04037, EC 3.5.4.19). Catalysed by phosphoribosyl-AMP cyclohydrolase / phosphoribosyl-ATP pyrophosphohydrolase: hisIE.
(4) 5-(5-Phospho-D-ribosylaminoformimino)-1-(5-phosphoribosyl)-imidazole-4-carboxamide <=> N-(5'-Phospho-D-1'-ribulosylformimino)-5-amino-1-(5''-phospho-D-ribosyl)-4-imidazolecarboxamide. Reaction R04640.
(5) N-(5'-Phospho-D-1'-ribulosylformimino)-5-amino-1-(5''-phospho-D-ribosyl)-4-imidazolecarboxamide <=> D-erythro-1-(Imidazol-4-yl)glycerol 3-phosphate. N-(5'-Phospho-D-1'-ribulosylformimino)-5-amino-1-(5''-phospho-D-ribosyl)-4-imidazolecarboxamide + L-Glutamine <=> D-erythro-1-(Imidazol-4-yl)glycerol 3-phosphate + 1-(5'-Phosphoribosyl)-5-amino-4-imidazolecarboxamide + L-Glutamate (R04558, EC 4.3.2.10). Catalysed by imidazole glycerol-phosphate synthase subunit HisF: hisF (AB0856_002748); imidazole glycerol-phosphate synthase subunit HisH: hisH (AB0856_002746).
(6) D-erythro-1-(Imidazol-4-yl)glycerol 3-phosphate <=> 3-(Imidazol-4-yl)-2-oxopropyl phosphate. D-erythro-1-(Imidazol-4-yl)glycerol 3-phosphate <=> 3-(Imidazol-4-yl)-2-oxopropyl phosphate + H2O (R03457, EC 4.2.1.19). Catalysed by imidazoleglycerol-phosphate dehydratase / histidinol-phosphatase: hisB (AB0856_002745).
(7) 3-(Imidazol-4-yl)-2-oxopropyl phosphate <=> L-Histidinol phosphate. L-Histidinol phosphate + 2-Oxoglutarate <=> 3-(Imidazol-4-yl)-2-oxopropyl phosphate + L-Glutamate (R03243, EC 2.6.1.9). Catalysed by histidinol-phosphate aminotransferase: hisC (AB0856_002744).
(8) L-Histidinol phosphate <=> L-Histidinol. L-Histidinol phosphate + H2O <=> L-Histidinol + Orthophosphate (R03013, EC 3.1.3.15). Catalysed by imidazoleglycerol-phosphate dehydratase / histidinol-phosphatase: hisB.
(9) L-Histidinol <=> L-Histidinal. L-Histidinol + NAD+ <=> L-Histidinal + NADH + H+ (R03012, EC 1.1.1.23). Catalysed by histidinol dehydrogenase: hisD (AB0856_002743).
(10) L-Histidinal <=> L-Histidine. L-Histidinal + H2O + NAD+ <=> L-Histidine + NADH + H+ (R01163, EC 1.1.1.23). Catalysed by histidinol dehydrogenase: hisD.

## Reaction sequence 3 (genes listed for only part of it)
(1) Pyruvate <=> (S)-2-Acetolactate. (S)-2-Acetolactate + CO2 <=> 2 Pyruvate (R00226, EC 2.2.1.6). Catalysed by acetolactate synthase I/III small subunit: ilvN (AB0856_003181); acetolactate synthase II small subunit: ilvM (AB0856_003774).
(2) (S)-2-Acetolactate <=> 3-Hydroxy-3-methyl-2-oxobutanoic acid (R05071, EC 1.1.1.86). Catalysed by ketol-acid reductoisomerase: ilvC (AB0856_003769).
(3) 3-Hydroxy-3-methyl-2-oxobutanoic acid <=> (R)-2,3-Dihydroxy-3-methylbutanoate. (R)-2,3-Dihydroxy-3-methylbutanoate + NADP+ <=> 3-Hydroxy-3-methyl-2-oxobutanoic acid + NADPH + H+ (R04440, EC 1.1.1.86). Catalysed by ketol-acid reductoisomerase: ilvC.
* Alternative to steps 2-3: (S)-2-Acetolactate => (R)-2,3-Dihydroxy-3-methylbutanoate. (R)-2,3-Dihydroxy-3-methylbutanoate + NADP+ <=> (S)-2-Acetolactate + NADPH + H+ (R04439, EC 1.1.1.86). Catalysed by ketol-acid reductoisomerase: ilvC.
(4) (R)-2,3-Dihydroxy-3-methylbutanoate <=> 3-Methyl-2-oxobutanoic acid. (R)-2,3-Dihydroxy-3-methylbutanoate <=> 3-Methyl-2-oxobutanoic acid + H2O (R04441, EC 4.2.1.9). Catalysed by dihydroxy-acid dehydratase: ilvD (AB0856_003772).
(5) 3-Methyl-2-oxobutanoic acid <=> L-Valine. Reaction R01214.
(6) New starting compound: 2-Oxobutanoate <=> (S)-2-Aceto-2-hydroxybutanoate. Pyruvate + 2-Oxobutanoate <=> (S)-2-Aceto-2-hydroxybutanoate + CO2 (R08648, EC 2.2.1.6). Catalysed by acetolactate synthase I/III small subunit: ilvN; acetolactate synthase II small subunit: ilvM.
(7) (S)-2-Aceto-2-hydroxybutanoate <=> (R)-3-Hydroxy-3-methyl-2-oxopentanoate (R05069, EC 1.1.1.86). Catalysed by ketol-acid reductoisomerase: ilvC.
(8) (R)-3-Hydroxy-3-methyl-2-oxopentanoate <=> (R)-2,3-Dihydroxy-3-methylpentanoate. (R)-2,3-Dihydroxy-3-methylpentanoate + NADP+ <=> (R)-3-Hydroxy-3-methyl-2-oxopentanoate + NADPH + H+ (R05068, EC 1.1.1.86). Catalysed by ketol-acid reductoisomerase: ilvC.
(9) (R)-2,3-Dihydroxy-3-methylpentanoate <=> (S)-3-Methyl-2-oxopentanoic acid. (R)-2,3-Dihydroxy-3-methylpentanoate <=> (S)-3-Methyl-2-oxopentanoic acid + H2O (R05070, EC 4.2.1.9). Catalysed by dihydroxy-acid dehydratase: ilvD.
(10) (S)-3-Methyl-2-oxopentanoic acid <=> L-Isoleucine. Reaction R02199.

## Reaction sequence 4 (genes listed for only part of it)
(1) Phosphoenolpyruvate + D-Erythrose 4-phosphate <=> 2-Dehydro-3-deoxy-D-arabino-heptonate 7-phosphate. Phosphoenolpyruvate + D-Erythrose 4-phosphate + H2O <=> 2-Dehydro-3-deoxy-D-arabino-heptonate 7-phosphate + Orthophosphate (R01826, EC 2.5.1.54). Catalysed by 3-deoxy-7-phosphoheptulonate synthase: aroG (AB0856_002843).
(2) 2-Dehydro-3-deoxy-D-arabino-heptonate 7-phosphate <=> 3-Dehydroquinate. 2-Dehydro-3-deoxy-D-arabino-heptonate 7-phosphate <=> 3-Dehydroquinate + Orthophosphate (R03083, EC 4.2.3.4). Catalysed by 3-dehydroquinate synthase: aroB (AB0856_000076).
(3) 3-Dehydroquinate <=> 3-Dehydroshikimate. 3-Dehydroquinate <=> 3-Dehydroshikimate + H2O (R03084, EC 4.2.1.10). Catalysed by 3-dehydroquinate dehydratase II: aroQ (AB0856_000451).
(4) 3-Dehydroshikimate <=> Shikimate. Reaction R02413.
(5) Shikimate <=> Shikimate 3-phosphate. ATP + Shikimate <=> ADP + Shikimate 3-phosphate (R02412, EC 2.7.1.71). Catalysed by shikimate kinase: aroK (AB0856_000077), aroL (AB0856_003033).
(6) Shikimate 3-phosphate <=> 5-O-(1-Carboxyvinyl)-3-phosphoshikimate. Phosphoenolpyruvate + Shikimate 3-phosphate <=> Orthophosphate + 5-O-(1-Carboxyvinyl)-3-phosphoshikimate (R03460, EC 2.5.1.19). Catalysed by 3-phosphoshikimate 1-carboxyvinyltransferase: aroA (AB0856_002704).
(7) 5-O-(1-Carboxyvinyl)-3-phosphoshikimate <=> Chorismate. 5-O-(1-Carboxyvinyl)-3-phosphoshikimate <=> Chorismate + Orthophosphate (R01714, EC 4.2.3.5). Catalysed by chorismate synthase: aroC (AB0856_001288).

## Reaction sequence 5 (genes listed for only part of it)
(1) Chorismate <=> 4-Hydroxybenzoate. Reaction R01302.
(2) 4-Hydroxybenzoate + all-trans-Polyprenyl diphosphate <=> 4-Hydroxy-3-polyprenylbenzoate. all-trans-Polyprenyl diphosphate + 4-Hydroxybenzoate <=> 4-Hydroxy-3-polyprenylbenzoate + Diphosphate (R05000, EC 2.5.1.39). Catalysed by 4-hydroxybenzoate polyprenyltransferase: ubiA (AB0856_000793).
(3) 4-Hydroxy-3-polyprenylbenzoate <=> 2-Polyprenylphenol. Reaction R04985.
(4) 2-Polyprenylphenol <=> 2-Polyprenyl-6-hydroxyphenol. 2-Polyprenylphenol + NADPH + H+ + Oxygen <=> 2-Polyprenyl-6-hydroxyphenol + NADP+ + H2O (R08768, EC 1.14.13.240). Catalysed by 2-polyprenylphenol 6-hydroxylase: ubiI (AB0856_001013).
(5) 2-Polyprenyl-6-hydroxyphenol <=> 2-Polyprenyl-6-methoxyphenol. 2-Polyprenyl-6-hydroxyphenol + S-Adenosyl-L-methionine <=> 2-Polyprenyl-6-methoxyphenol + S-Adenosyl-L-homocysteine (R08769, EC 2.1.1.222). Catalysed by 2-polyprenyl-6-hydroxyphenyl methylase / 3-demethylubiquinone-9 3-methyltransferase: ubiG (AB0856_001411).
(6) 2-Polyprenyl-6-methoxyphenol <=> 2-Methoxy-6-all-trans-polyprenyl-1,4-benzoquinol. 2-Polyprenyl-6-methoxyphenol + Oxygen <=> 2-Methoxy-6-all-trans-polyprenyl-1,4-benzoquinol + H2O (R12658, EC 1.14.13.-). Catalysed by 2-octaprenyl-6-methoxyphenol hydroxylase: ubiH (AB0856_001012).
(7) 2-Methoxy-6-all-trans-polyprenyl-1,4-benzoquinol <=> 5-Methoxy-2-methyl-3-(all-trans-polyprenyl)benzene-1,4-diol. Reaction R09737.
(8) 5-Methoxy-2-methyl-3-(all-trans-polyprenyl)benzene-1,4-diol <=> 3-Demethylubiquinol. 5-Methoxy-2-methyl-3-(all-trans-polyprenyl)benzene-1,4-diol + Reduced acceptor + Oxygen <=> 3-Demethylubiquinol + Acceptor + H2O (R12067, EC 1.14.99.60). Catalysed by 3-demethoxyubiquinol 3-hydroxylase: ubiF (AB0856_002943).
(9) 3-Demethylubiquinol <=> Ubiquinol. S-Adenosyl-L-methionine + 3-Demethylubiquinol <=> S-Adenosyl-L-homocysteine + Ubiquinol (R12657, EC 2.1.1.64). Catalysed by 2-polyprenyl-6-hydroxyphenyl methylase / 3-demethylubiquinone-9 3-methyltransferase: ubiG.

## Reaction sequence 6
(1) L-Aspartate <=> 4-Phospho-L-aspartate. ATP + L-Aspartate <=> ADP + 4-Phospho-L-aspartate (R00480, EC 2.7.2.4). Catalysed by aspartate kinase: lysC (AB0856_000790); bifunctional aspartokinase / homoserine dehydrogenase 1: thrA (AB0856_000663).
(2) 4-Phospho-L-aspartate <=> L-Aspartate 4-semialdehyde. L-Aspartate 4-semialdehyde + Orthophosphate + NADP+ <=> 4-Phospho-L-aspartate + NADPH + H+ (R02291, EC 1.2.1.11). Catalysed by aspartate-semialdehyde dehydrogenase: asd (AB0856_000005).
(3) L-Aspartate 4-semialdehyde <=> L-Homoserine. L-Homoserine + NAD+ <=> L-Aspartate 4-semialdehyde + NADH + H+ (R01773, EC 1.1.1.3). Catalysed by bifunctional aspartokinase / homoserine dehydrogenase 1: thrA. Alternatively: L-Homoserine + NADP+ <=> L-Aspartate 4-semialdehyde + NADPH + H+ (R01775, EC 1.1.1.3). Catalysed by bifunctional aspartokinase / homoserine dehydrogenase 1: thrA.
(4) L-Homoserine <=> O-Phospho-L-homoserine. ATP + L-Homoserine <=> ADP + O-Phospho-L-homoserine (R01771, EC 2.7.1.39). Catalysed by homoserine kinase: thrB (AB0856_000662).
(5) O-Phospho-L-homoserine <=> L-Threonine. O-Phospho-L-homoserine + H2O <=> L-Threonine + Orthophosphate (R01466, EC 4.2.3.1). Catalysed by threonine synthase: thrC (AB0856_000661).

## Reaction sequence 7 (genes listed for only part of it)
(1) Acetyl-CoA + Oxaloacetate <=> Citrate. Citrate + CoA <=> Acetyl-CoA + H2O + Oxaloacetate (R00351, EC 2.3.3.5). Catalysed by 2-methylcitrate synthase: prpC (AB0856_001109).
(2) Citrate <=> cis-Aconitate. Citrate <=> cis-Aconitate + H2O (R01325, EC 4.2.1.3). Catalysed by aconitate hydratase 2 / 2-methylisocitrate dehydratase: acnB (AB0856_000998).
(3) cis-Aconitate <=> Isocitrate. Isocitrate <=> cis-Aconitate + H2O (R01900, EC 4.2.1.3). Catalysed by aconitate hydratase 2 / 2-methylisocitrate dehydratase: acnB.
(4) Isocitrate <=> Glyoxylate. Isocitrate <=> Succinate + Glyoxylate (R00479, EC 4.1.3.1). Catalysed by isocitrate/methylisocitrate lyase: aceA (AB0856_000785).
(5) Acetyl-CoA + Glyoxylate => (S)-Malate. Reaction R00472 or R00473 then R10612.
(6) (S)-Malate <=> Oxaloacetate. (S)-Malate + NAD+ <=> Oxaloacetate + NADH + H+ (R00342, EC 1.1.1.37). Catalysed by malate dehydrogenase: mdh (AB0856_003668).

## Reaction sequence 8 (genes listed for only part of it)
(1) Chorismate <=> Isochorismate (R01717, EC 5.4.4.2). Catalysed by menaquinone-specific isochorismate synthase: menF (AB0856_001393).
(2) Isochorismate <=> 2-Succinyl-5-enolpyruvyl-6-hydroxy-3-cyclohexene-1-carboxylate. Isochorismate + 2-Oxoglutarate <=> 2-Succinyl-5-enolpyruvyl-6-hydroxy-3-cyclohexene-1-carboxylate + CO2 (R08165, EC 2.2.1.9). Catalysed by 2-succinyl-5-enolpyruvyl-6-hydroxy-3-cyclohexene-1-carboxylate synthase: menD (AB0856_001394).
(3) 2-Succinyl-5-enolpyruvyl-6-hydroxy-3-cyclohexene-1-carboxylate <=> (1R,6R)-6-Hydroxy-2-succinylcyclohexa-2,4-diene-1-carboxylate. Reaction R08166.
(4) (1R,6R)-6-Hydroxy-2-succinylcyclohexa-2,4-diene-1-carboxylate <=> 2-Succinylbenzoate. 2-Succinylbenzoate + H2O <=> (1R,6R)-6-Hydroxy-2-succinylcyclohexa-2,4-diene-1-carboxylate (R04031, EC 4.2.1.113). Catalysed by o-succinylbenzoate synthase: menC (AB0856_001397).
(5) 2-Succinylbenzoate <=> 2-Succinylbenzoyl-CoA. ATP + 2-Succinylbenzoate + CoA <=> AMP + Diphosphate + 2-Succinylbenzoyl-CoA (R04030, EC 6.2.1.26). Catalysed by o-succinylbenzoate---CoA ligase: menE (AB0856_001398).
(6) 2-Succinylbenzoyl-CoA <=> 1,4-Dihydroxy-2-naphthoyl-CoA. 2-Succinylbenzoyl-CoA <=> 1,4-Dihydroxy-2-naphthoyl-CoA + H2O (R07263, EC 4.1.3.36). Catalysed by naphthoate synthase: menB (AB0856_001396).
(7) 1,4-Dihydroxy-2-naphthoyl-CoA <=> 1,4-Dihydroxy-2-naphthoate. Reaction R07262.
(8) 1,4-Dihydroxy-2-naphthoate + all-trans-Polyprenyl diphosphate <=> Demethylmenaquinol. Reaction R10757.
(9) Demethylmenaquinol <=> Menaquinol. Reaction R09736.

## Reaction sequence 9
(1) Chorismate <=> Prephenate (R01715, EC 5.4.99.5). Catalysed by chorismate mutase / prephenate dehydratase: pheA (AB0856_003008); chorismate mutase / prephenate dehydrogenase: tyrA (AB0856_003009).
(2) Prephenate <=> Phenylpyruvate. Prephenate <=> Phenylpyruvate + H2O + CO2 (R01373, EC 4.2.1.51). Catalysed by chorismate mutase / prephenate dehydratase: pheA.
(3) Phenylpyruvate <=> L-Phenylalanine. L-Phenylalanine + 2-Oxoglutarate <=> Phenylpyruvate + L-Glutamate (R00694, EC 2.6.1.9). Catalysed by histidinol-phosphate aminotransferase: hisC.

## Reaction sequence 10 (genes listed for only part of it)
(1) 3-Methyl-2-oxobutanoic acid + Acetyl-CoA <=> alpha-Isopropylmalate. Reaction R01213.
(2) alpha-Isopropylmalate <=> (2R,3S)-3-Isopropylmalate. alpha-Isopropylmalate <=> 2-Isopropylmaleate + H2O (R03968, EC 4.2.1.33). Catalysed by 3-isopropylmalate/(R)-2-methylmalate dehydratase large subunit: AB0856_003207. Then: (2R,3S)-3-Isopropylmalate <=> 2-Isopropylmaleate + H2O (R04001, EC 4.2.1.33). Catalysed by 3-isopropylmalate/(R)-2-methylmalate dehydratase large subunit: AB0856_003207.
(3) (2R,3S)-3-Isopropylmalate => 4-Methyl-2-oxopentanoate. (2R,3S)-3-Isopropylmalate + NAD+ <=> (2S)-2-Isopropyl-3-oxosuccinate + NADH + H+ (R04426, EC 1.1.1.85). Catalysed by 3-isopropylmalate dehydrogenase: leuB (AB0856_003186). Then: 4-Methyl-2-oxopentanoate + CO2 <=> (2S)-2-Isopropyl-3-oxosuccinate (R01652). Non-enzymatic.

## Reaction sequence 11 (genes listed for only part of it)
(1) L-Glutamyl-tRNA(Glu) <=> (S)-4-Amino-5-oxopentanoate. Reaction R04109 (hemA), as in step 2 of reaction sequence 1.
(2) (S)-4-Amino-5-oxopentanoate <=> 5-Aminolevulinate. Reaction R02272.
(3) 5-Aminolevulinate <=> Porphobilinogen. Reaction R00036 (hemB), as in step 4 of reaction sequence 1.
(4) Porphobilinogen <=> Hydroxymethylbilane. Reaction R00084 (hemC), as in step 5 of reaction sequence 1.
(5) Hydroxymethylbilane <=> Uroporphyrinogen III. Reaction R03165 (hemD), as in step 6 of reaction sequence 1.
(6) Uroporphyrinogen III <=> Precorrin 2. 2 S-Adenosyl-L-methionine + Uroporphyrinogen III <=> 2 S-Adenosyl-L-homocysteine + Precorrin 2 (R03194, EC 2.1.1.107). Catalysed by uroporphyrin-III C-methyltransferase / precorrin-2 dehydrogenase / sirohydrochlorin ferrochelatase: cysG (AB0856_003419); uroporphyrin-III C-methyltransferase: cobA (AB0856_002104); uroporphyrin-III C-methyltransferase: hemX (AB0856_003744).
(7) Precorrin 2 <=> Sirohydrochlorin. Precorrin 2 + NAD+ <=> Sirohydrochlorin + NADH + H+ (R03947, EC 1.3.1.76). Catalysed by uroporphyrin-III C-methyltransferase / precorrin-2 dehydrogenase / sirohydrochlorin ferrochelatase: cysG.
(8) Sirohydrochlorin <=> Siroheme. Siroheme + 2 H+ <=> Fe2+ + Sirohydrochlorin (R02864, EC 4.99.1.4). Catalysed by uroporphyrin-III C-methyltransferase / precorrin-2 dehydrogenase / sirohydrochlorin ferrochelatase: cysG.

## Reaction sequence 12 (genes listed for only part of it)
(1) GTP <=> 2,5-Diamino-6-(5-phospho-D-ribosylamino)pyrimidin-4(3H)-one. GTP + 4 H2O <=> Formate + 2,5-Diamino-6-(5-phospho-D-ribosylamino)pyrimidin-4(3H)-one + 2 Orthophosphate (R00425, EC 3.5.4.25). Catalysed by GTP cyclohydrolase II: ribA (AB0856_002142).
(2) 2,5-Diamino-6-(5-phospho-D-ribosylamino)pyrimidin-4(3H)-one <=> 5-Amino-6-(5'-phosphoribosylamino)uracil. 2,5-Diamino-6-(5-phospho-D-ribosylamino)pyrimidin-4(3H)-one + H2O <=> 5-Amino-6-(5'-phosphoribosylamino)uracil + Ammonia (R03459, EC 3.5.4.26). Catalysed by diaminohydroxyphosphoribosylaminopyrimidine deaminase / 5-amino-6-(5-phosphoribosylamino)uracil reductase: ribD (AB0856_000738).
(3) 5-Amino-6-(5'-phosphoribosylamino)uracil <=> 5-Amino-6-(5'-phospho-D-ribitylamino)uracil. 5-Amino-6-(5'-phospho-D-ribitylamino)uracil + NADP+ <=> 5-Amino-6-(5'-phosphoribosylamino)uracil + NADPH + H+ (R03458, EC 1.1.1.193). Catalysed by diaminohydroxyphosphoribosylaminopyrimidine deaminase / 5-amino-6-(5-phosphoribosylamino)uracil reductase: ribD.
(4) 5-Amino-6-(5'-phospho-D-ribitylamino)uracil <=> 5-Amino-6-(1-D-ribitylamino)uracil. 5-Amino-6-(5'-phospho-D-ribitylamino)uracil + H2O <=> 5-Amino-6-(1-D-ribitylamino)uracil + Orthophosphate (R07280, EC 3.1.3.104). Catalysed by FMN hydrolase / 5-amino-6-(5-phospho-D-ribitylamino)uracil phosphatase: yigB (AB0856_003735).
(5) New starting compound: D-Ribulose 5-phosphate <=> L-3,4-Dihydroxybutan-2-one 4-phosphate. D-Ribulose 5-phosphate <=> L-3,4-Dihydroxybutan-2-one 4-phosphate + Formate (R07281, EC 4.1.99.12). Catalysed by 3,4-dihydroxy 2-butanone 4-phosphate synthase: ribB (AB0856_003511).
(6) 5-Amino-6-(1-D-ribitylamino)uracil + L-3,4-Dihydroxybutan-2-one 4-phosphate <=> 6,7-Dimethyl-8-(D-ribityl)lumazine. 5-Amino-6-(1-D-ribitylamino)uracil + L-3,4-Dihydroxybutan-2-one 4-phosphate <=> 6,7-Dimethyl-8-(D-ribityl)lumazine + 2 H2O + Orthophosphate (R04457, EC 2.5.1.78). Catalysed by 6,7-dimethyl-8-ribityllumazine synthase: ribE (AB0856_000739).
(7) 6,7-Dimethyl-8-(D-ribityl)lumazine <=> Riboflavin. Reaction R00066.
(8) Riboflavin <=> FMN. Reaction R00549.
(9) FMN <=> FAD. Reaction R00161.

## Reaction sequence 13 (genes listed for only part of it)
(1) L-Aspartate <=> 4-Phospho-L-aspartate. Reaction R00480 (lysC, thrA), as in step 1 of reaction sequence 6.
(2) 4-Phospho-L-aspartate <=> L-Aspartate 4-semialdehyde. Reaction R02291 (asd), as in step 2 of reaction sequence 6.
(3) L-Aspartate 4-semialdehyde <=> (2S,4S)-4-Hydroxy-2,3,4,5-tetrahydrodipicolinate. Reaction R10147.
(4) (2S,4S)-4-Hydroxy-2,3,4,5-tetrahydrodipicolinate <=> 2,3,4,5-Tetrahydrodipicolinate. 2,3,4,5-Tetrahydrodipicolinate + NAD+ + H2O <=> (2S,4S)-4-Hydroxy-2,3,4,5-tetrahydrodipicolinate + NADH + H+ (R04198, EC 1.17.1.8). Catalysed by 4-hydroxy-tetrahydrodipicolinate reductase: dapB (AB0856_000636). Alternatively: 2,3,4,5-Tetrahydrodipicolinate + NADP+ + H2O <=> (2S,4S)-4-Hydroxy-2,3,4,5-tetrahydrodipicolinate + NADPH + H+ (R04199, EC 1.17.1.8). Catalysed by 4-hydroxy-tetrahydrodipicolinate reductase: dapB.
(5) 2,3,4,5-Tetrahydrodipicolinate <=> LL-2,6-Diaminoheptanedioate. Reaction R07613.
(6) LL-2,6-Diaminoheptanedioate <=> meso-2,6-Diaminoheptanedioate (R02735, EC 5.1.1.7). Catalysed by diaminopimelate epimerase: dapF (AB0856_003738).
(7) meso-2,6-Diaminoheptanedioate <=> L-Lysine. Reaction R00451.

## Reaction sequence 14 (genes listed for only part of it)
(1) Ammonia <=> L-Glutamine. ATP + L-Glutamate + Ammonia <=> ADP + Orthophosphate + L-Glutamine (R00253, EC 6.3.1.2). Catalysed by glutamine synthetase: glnA (AB0856_000197).
(2) L-Glutamine <=> Carbamoyl phosphate. 2 ATP + L-Glutamine + HCO3- + H2O <=> 2 ADP + Orthophosphate + L-Glutamate + Carbamoyl phosphate (R00575, EC 6.3.5.5). Catalysed by carbamoyl-phosphate synthase large subunit: carB (AB0856_000634); carbamoyl-phosphate synthase small subunit: carA (AB0856_000635).
(3) Carbamoyl phosphate <=> L-Citrulline. Carbamoyl phosphate + L-Ornithine <=> Orthophosphate + L-Citrulline (R01398, EC 2.1.3.3). Catalysed by ornithine carbamoyltransferase: argF (AB0856_003606).
(4) L-Citrulline <=> N-(L-Arginino)succinate. Reaction R01954.
(5) N-(L-Arginino)succinate <=> L-Arginine. N-(L-Arginino)succinate <=> Fumarate + L-Arginine (R01086, EC 4.3.2.1). Catalysed by argininosuccinate lyase: argH (AB0856_003849).
(6) L-Arginine <=> CO2 + Ammonia. Reaction R13308.

## Reaction sequence 15 (genes listed for only part of it)
(1) Dimethylallyl diphosphate + Isopentenyl diphosphate <=> Geranyl diphosphate. Dimethylallyl diphosphate + Isopentenyl diphosphate <=> Diphosphate + Geranyl diphosphate (R01658, EC 2.5.1.1). Catalysed by farnesyl diphosphate synthase: ispA (AB0856_003367).
(2) Geranyl diphosphate + Isopentenyl diphosphate <=> trans,trans-Farnesyl diphosphate. Geranyl diphosphate + Isopentenyl diphosphate <=> Diphosphate + trans,trans-Farnesyl diphosphate (R02003, EC 2.5.1.10). Catalysed by farnesyl diphosphate synthase: ispA.
(3) trans,trans-Farnesyl diphosphate + Isopentenyl diphosphate <=> Geranylgeranyl diphosphate. Reaction R02061.

## Reaction sequence 16 (genes listed for only part of it)
(1) Lycopene <=> gamma-Carotene (R05341, EC 5.5.1.19). Catalysed by lycopene beta-cyclase: crtY (AB0856_002012).
(2) gamma-Carotene <=> beta-Carotene (R03824, EC 5.5.1.19). Catalysed by lycopene beta-cyclase: crtY.
(3) beta-Carotene <=> beta-Cryptoxanthin. Reaction R07558.
(4) beta-Cryptoxanthin <=> Zeaxanthin. Reaction R07559.

## Further reactions
* 3-Oxo-OPC8-CoA <=> OPC6-CoA. OPC6-CoA + Acetyl-CoA <=> CoA + 3-Oxo-OPC8-CoA (R07891, EC 2.3.1.16). Catalysed by acetyl-CoA acyltransferase: fadA (AB0856_000772), fadI (AB0856_001277).
* 3-Oxo-OPC6-CoA <=> OPC4-CoA. OPC4-CoA + Acetyl-CoA <=> CoA + 3-Oxo-OPC6-CoA (R07895, EC 2.3.1.16). Catalysed by acetyl-CoA acyltransferase: fadA, fadI.
* 3-Oxo-OPC4-CoA <=> (+)-7-Isojasmonic acid CoA. (+)-7-Isojasmonic acid CoA + Acetyl-CoA <=> CoA + 3-Oxo-OPC4-CoA (R07899, EC 2.3.1.16). Catalysed by acetyl-CoA acyltransferase: fadA, fadI.
* 15-cis-Phytoene <=> all-trans-Phytofluene. 15-cis-Phytoene + Acceptor <=> all-trans-Phytofluene + Reduced acceptor (R09692, EC 1.3.99.28, 1.3.99.29, 1.3.99.31). Catalysed by phytoene desaturase: AB0856_002013.
* all-trans-Phytofluene <=> all-trans-zeta-Carotene. all-trans-Phytofluene + Acceptor <=> all-trans-zeta-Carotene + Reduced acceptor (R04787, EC 1.3.99.28, 1.3.99.29, 1.3.99.31). Catalysed by phytoene desaturase: AB0856_002013.
* all-trans-zeta-Carotene <=> all-trans-Neurosporene. all-trans-zeta-Carotene + Reduced acceptor + Oxygen <=> all-trans-Neurosporene + 2 H2O + Acceptor (R04798, EC 1.3.99.26, 1.3.99.28, 1.3.99.31). Catalysed by phytoene desaturase: AB0856_002013.
* all-trans-Neurosporene <=> Lycopene. all-trans-Neurosporene + Reduced acceptor + Oxygen <=> Lycopene + Acceptor + 2 H2O (R04800, EC 1.3.99.26, 1.3.99.31). Catalysed by phytoene desaturase: AB0856_002013.
* Acetyl-CoA <=> Acetoacetyl-CoA. 2 Acetyl-CoA <=> CoA + Acetoacetyl-CoA (R00238, EC 2.3.1.16). Catalysed by acetyl-CoA acyltransferase: fadA, fadI.
* 2-Phosphoglycolate <=> Glycolate. 2-Phosphoglycolate + H2O <=> Glycolate + Orthophosphate (R01334, EC 3.1.3.18). Catalysed by phosphoglycolate phosphatase: AB0856_000072.
* Hydroxypyruvate <=> D-Glycerate. D-Glycerate + NAD+ <=> Hydroxypyruvate + NADH + H+ (R01388, EC 1.1.1.81). Catalysed by glyoxylate/hydroxypyruvate reductase: ghrA (AB0856_001849).
* Hydroxypyruvate <=> D-Glycerate. D-Glycerate + NADP+ <=> Hydroxypyruvate + NADPH + H+ (R01392, EC 1.1.1.79, 1.1.1.81). Catalysed by glyoxylate/hydroxypyruvate reductase: ghrA.
* Glycine <=> Ammonia. Glycine + Tetrahydrofolate + NAD+ <=> 5,10-Methylenetetrahydrofolate + Ammonia + CO2 + NADH + H+ (R01221, EC 1.4.1.27). Catalysed by dihydrolipoyl dehydrogenase: lpdA (AB0856_000997); glycine cleavage system T protein (aminomethyltransferase): gcvT (AB0856_001014); glycine cleavage system H protein: gcvH (AB0856_001015).
* 3,4-Dihydroxy-L-phenylalanine <=> 4,5-seco-Dopa. 3,4-Dihydroxy-L-phenylalanine + Oxygen <=> 4,5-seco-Dopa (R08836, EC 1.13.11.-). Catalysed by 4,5-DOPA dioxygenase extradiol: ygiD (AB0856_003512).
* 1-Deoxy-D-xylulose 5-phosphate <=> 2-C-Methyl-D-erythritol 4-phosphate. 2-C-Methyl-D-erythritol 4-phosphate + NADP+ <=> 1-Deoxy-D-xylulose 5-phosphate + NADPH + H+ (R05688, EC 1.1.1.267). Catalysed by 1-deoxy-D-xylulose-5-phosphate reductoisomerase: ispC (AB0856_003459).
* 4-(Cytidine 5'-diphospho)-2-C-methyl-D-erythritol <=> 2-Phospho-4-(cytidine 5'-diphospho)-2-C-methyl-D-erythritol. 4-(Cytidine 5'-diphospho)-2-C-methyl-D-erythritol + ATP <=> 2-Phospho-4-(cytidine 5'-diphospho)-2-C-methyl-D-erythritol + ADP (R05634, EC 2.7.1.148). Catalysed by 4-diphosphocytidyl-2-C-methyl-D-erythritol kinase: ispE (AB0856_001831).
* 2-C-Methyl-D-erythritol 2,4-cyclodiphosphate <=> 1-Hydroxy-2-methyl-2-butenyl 4-diphosphate. 2-C-Methyl-D-erythritol 2,4-cyclodiphosphate + 2 Reduced ferredoxin <=> 1-Hydroxy-2-methyl-2-butenyl 4-diphosphate + H2O + 2 Oxidized ferredoxin (R08689, EC 1.17.7.1). Catalysed by (E)-4-hydroxy-3-methylbut-2-enyl-diphosphate synthase: ispG (AB0856_001228).
* 2-C-Methyl-D-erythritol 2,4-cyclodiphosphate <=> 1-Hydroxy-2-methyl-2-butenyl 4-diphosphate. 1-Hydroxy-2-methyl-2-butenyl 4-diphosphate + H2O + Oxidized flavodoxin <=> 2-C-Methyl-D-erythritol 2,4-cyclodiphosphate + Reduced flavodoxin (R10859, EC 1.17.7.3). Catalysed by (E)-4-hydroxy-3-methylbut-2-enyl-diphosphate synthase: ispG.
* Indoleglycerol phosphate <=> Indole. Indoleglycerol phosphate <=> Indole + D-Glyceraldehyde 3-phosphate (R02340, EC 4.2.1.20). Catalysed by tryptophan synthase alpha chain: trpA (AB0856_002163).
* L-Methionine <=> S-Adenosyl-L-methionine. Orthophosphate + Diphosphate + S-Adenosyl-L-methionine <=> ATP + L-Methionine + H2O (R00177, EC 2.5.1.6). Catalysed by S-adenosylmethionine synthetase: metK (AB0856_003217).
* L-Serine <=> O-Acetyl-L-serine. L-Serine + Acetyl-CoA <=> O-Acetyl-L-serine + CoA (R00586, EC 2.3.1.30). Catalysed by serine O-acetyltransferase: cysE (AB0856_003903).
* Indoleglycerol phosphate <=> L-Tryptophan. L-Serine + Indoleglycerol phosphate <=> L-Tryptophan + D-Glyceraldehyde 3-phosphate + H2O (R02722, EC 4.2.1.20). Catalysed by tryptophan synthase alpha chain: trpA.
* 3-Methyl-2-oxobutanoic acid <=> 2-Dehydropantoate. 5,10-Methylenetetrahydrofolate + 3-Methyl-2-oxobutanoic acid + H2O <=> Tetrahydrofolate + 2-Dehydropantoate (R01226, EC 2.1.2.11). Catalysed by 3-methyl-2-oxobutanoate hydroxymethyltransferase: panB (AB0856_003246).
* L-Aspartate <=> beta-Alanine. L-Aspartate <=> beta-Alanine + CO2 (R00489, EC 4.1.1.11). Catalysed by aspartate 1-decarboxylase: panP (AB0856_002428).
* (R)-Pantoate + beta-Alanine <=> Pantothenate. ATP + (R)-Pantoate + beta-Alanine <=> AMP + Diphosphate + Pantothenate (R02473, EC 6.3.2.1). Catalysed by pantoate--beta-alanine ligase: panC (AB0856_003247).
* L-Aspartate <=> (2S)-2-Nitrobutanedioate. L-Aspartate + 3 NADPH + 3 H+ + 3 Oxygen <=> (2S)-2-Nitrobutanedioate + 3 NADP+ + 4 H2O (R12907, EC 1.14.13.248). Catalysed by L-aspartate N-monooxygenase (nitrosuccinate-forming): AB0856_000973.
* dTDP-glucose <=> dTDP-4-oxo-6-deoxy-D-glucose. dTDP-glucose <=> dTDP-4-oxo-6-deoxy-D-glucose + H2O (R06513, EC 4.2.1.46). Catalysed by dTDP-glucose 4,6-dehydratase: rffG (AB0856_003758).
* delta-Carotene <=> alpha-Carotene (R06962, EC 5.5.1.19). Catalysed by lycopene beta-cyclase: crtY.
* L-Arogenate <=> L-Phenylalanine. L-Arogenate <=> L-Phenylalanine + H2O + CO2 (R00691, EC 4.2.1.51). Catalysed by chorismate mutase / prephenate dehydratase: pheA.

Name of this pathway: Biosynthesis of secondary metabolites - Xenorhabdus stockiae
KEGG pathway xsk01110
Class: Pathway map
